Path2Models BMID000000141775: Cyanoamino acid metabolism
Organism: Bifidobacterium longum subsp. longum (strain JDM301)
6 reactions and 4 genes.
The model assigns no subsystems; reactions are grouped by the KEGG pathway of their KEGG reaction, so a group may be only a fragment of its pathway. Arrows are two-way because the pipeline did not curate directions.

1. 5,10-Methylenetetrahydrofolate:glycine hydroxymethyltransferase, EC 2.1.2.1
   (6R)-5,10-methylenetetrahydrofolate + H2O + glycine <=> L-serine + (6S)-5,6,7,8-tetrahydrofolate  (intracellular)
   Genes: BLJ_0671

2. RXN-5341.c, EC 3.2.1.21
   H2O + linamarin <=> beta-D-glucose + 2-hydroxy-2-methylpropanenitrile  (intracellular)
   Genes: BLJ_1280 or BLJ_1534 or BLJ_1540

3. RXN-9674.c, EC 3.2.1.21
   beta-D-glucose + (2R)-2-hydroxy-2-methylbutanenitrile <=> lotaustralin + H2O  (intracellular)
   Genes: BLJ_1280 or BLJ_1534 or BLJ_1540

4. RXN-9588.c, EC 3.2.1.-, 3.2.1.21
   H2O + dhurrin <=> beta-D-glucose + (S)-4-hydroxymandelonitrile  (intracellular)
   Genes: BLJ_1280 or BLJ_1534 or BLJ_1540

5. amygdalin beta-glucosidase, EC 3.2.1.117, 3.2.1.21
   H2O + (R)-amygdalin <=> (R)-prunasin + D-glucopyranose  (intracellular)
   Genes: BLJ_1280 or BLJ_1534 or BLJ_1540

6. (R)-Prunasin beta-D-glucohydrolase, EC 3.2.1.118, 3.2.1.21
   H2O + (R)-prunasin <=> mandelonitrile + D-glucopyranose  (intracellular)
   Genes: BLJ_1280 or BLJ_1534 or BLJ_1540

Genes: BLJ_0671, BLJ_1280, BLJ_1534, BLJ_1540